Lactobacillus paracasei subsp. paracasei Lpp46 (Tjmoutinho/Lactobacillus): Folate biosynthesis
Organism: Lacticaseibacillus paracasei subsp. paracasei Lpp46
4 reactions and 2 genes.
The model file names no subsystems; reactions are grouped by the subsystem or pathway that their identifiers have in BiGG, VMH, KEGG or MetaCyc, so a group may be only a fragment of its pathway.

1. 5,6,7,8-tetrahydrobiopterin:NAD+ oxidoreductase (rxn01313_c), EC 1.5.1.34, 1.6.99.7
   NADH + H+ + Dihydrobiopterin ⇌ NAD + Tetrahydrobiopterin  (cytosol)
   Genes: 1256222_._3_._peg_._1054

2. 5,6,7,8-tetrahydrobiopterin:NADP+ oxidoreductase (rxn01314_c), EC 1.5.1.34
   NADPH + H+ + Dihydrobiopterin ⇌ NADP + Tetrahydrobiopterin  (cytosol)
   Genes: 1256222_._3_._peg_._1054

3. 7,8-dihydropteroate:L-glutamate ligase (ADP-forming) (rxn01603_c), EC 6.3.2.12, 6.3.2.17
   ATP + L-Glutamate + Dihydropteroate → ADP + Phosphate + H+ + Dihydrofolate  (cytosol)
   Genes: 1256222_._3_._peg_._2365 and 1256222_._3_._peg_._2365

4. Tetrahydrofolate:L-glutamate gamma-ligase (ADP-forming) (rxn00689_c), EC 6.3.2.17
   ATP + L-Glutamate + Tetrahydrofolate → ADP + Phosphate + H+ + THF-L-glutamate  (cytosol)
   Genes: 1256222_._3_._peg_._2365 and 1256222_._3_._peg_._2365

Genes: 1256222_._3_._peg_._1054, 1256222_._3_._peg_._2365